Path2Models BMID000000141757: Pyruvate metabolism
Organism: Lactobacillus salivarius (strain UCC118)
34 reactions and 48 genes.
The model assigns no subsystems; reactions are grouped by the KEGG pathway of their KEGG reaction, so a group may be only a fragment of its pathway. Arrows are two-way because the pipeline did not curate directions.

1. Acetyl-CoA:carbon-dioxide ligase (ADP-forming) (MNXR358_i), EC 6.4.1.2
   H(+) + malonyl-CoA(5-) + ADP + phosphate <-> acetyl-CoA(4-) + ATP + bicarbonate  (intracellular)
   Genes: LSL_0456 or LSL_0458 or LSL_0459 or LSL_0460

2. Pyruvate:carbon-dioxide ligase (ADP-forming) (MNXR4112_i), EC 6.4.1.1
   pyruvate + ATP + bicarbonate <-> H(+) + oxaloacetate + ADP + phosphate  (intracellular)
   Genes: LSL_0658 or MetaCyc_GJDJ_730_MONOMER

3. ATP:oxaloacetate carboxy-lyase (transphosphorylating;phosphoenolpyruvate-forming) (MNXR4383_i), EC 4.1.1.49
   CO(2) + ADP + phosphoenolpyruvate <-> ATP + oxaloacetate  (intracellular)
   Genes: LSL_0395 or MetaCyc_GJDJ_437_MONOMER

4. (S)-Lactate:oxaloacetate oxidoreductase (MNXR6946_i), EC 1.1.99.7
   pyruvate + (S)-malate <-> (S)-lactate + oxaloacetate  (intracellular)
   Genes: LSL_1362

5. (S)-Lactate:NAD+ oxidoreductase (MNXR3215_i), EC 1.1.1.27
   H(+) + NADH(2-) + pyruvate <-> (S)-lactate + NAD(+)  (intracellular)
   Genes: LSL_1362 or MetaCyc_GJDJ_722_MONOMER or MetaCyc_GJDJ_1456_MONOMER

6. (S)-Lactate:ferricytochrome-c 2-oxidoreductase (MNXR3190_i), EC 1.1.2.3
   2 H(+) + pyruvate + 2 ferrocytochrome c <-> (S)-lactate + 2 ferricytochrome c  (intracellular)
   Genes: LSL_1362

7. enzyme N6-(dihydrolipoyl)lysine:NAD+ oxidoreductase (MNXR60456_i), EC 1.8.1.4
   H(+) + NADH(2-) + Enzyme N6-(lipoyl)lysine <-> dihydrolipoylprotein + NAD(+)  (intracellular)
   Genes: LSL_0156 or LSL_0153 or LSL_0154 or LSL_0155

8. acetyl-CoA:enzyme N6-(dihydrolipoyl)lysine S-acetyltransferase (MNXR15075_i), EC 2.3.1.12
   dihydrolipoylprotein + acetyl-CoA(4-) <-> CoA + [Dihydrolipoyllysine-residue acetyltransferase] S-acetyldihydrolipoyllysine  (intracellular)
   Genes: LSL_0155 or LSL_0153 or LSL_0154 or LSL_0156

9. R03270 (MNXR59470_i), EC 1.2.4.1
   H(+) + [Dihydrolipoyllysine-residue acetyltransferase] S-acetyldihydrolipoyllysine + Thiamine diphosphate <-> 2-Hydroxyethyl-ThPP + Enzyme N6-(lipoyl)lysine  (intracellular)
   Genes: LSL_0153 or LSL_0154 or LSL_0155 or LSL_0156

10. pyruvate:thiamin diphosphate acetaldehydetransferase (decarboxylating) (MNXR59103_i), EC 1.2.4.1, 2.2.1.6, 4.1.1.1
   H(+) + H(+) + pyruvate + Thiamine diphosphate <-> CO(2) + 2-Hydroxyethyl-ThPP  (intracellular)
   Genes: LSL_0153 or LSL_0154 or LSL_0186 or LSL_0155 or LSL_0156 or MetaCyc_GJDJ_160_MONOMER or MetaCyc_GJDJ_161_MONOMER

11. (S)-malate:NAD+ oxidoreductase (decarboxylating) (MNXR3470_i), EC 1.1.1.38, 1.1.1.39, 1.1.1.40, 4.1.1.3
   NAD(+) + (S)-malate <-> NADH(2-) + CO(2) + pyruvate  (intracellular)
   Genes: LSL_1313 or MetaCyc_GJDJ_722_MONOMER or MetaCyc_GJDJ_1401_MONOMER

12. Pyruvate:oxygen 2-oxidoreductase (phosphorylating) (MNXR4372_i), EC 1.2.3.3
   H(+) + pyruvate + dioxygen + phosphate <-> CO(2) + hydrogen peroxide + acetyl phosphate(2-)  (intracellular)
   Genes: LSL_0014 or LSL_1372 or MetaCyc_GJDJ_16_MONOMER or MetaCyc_GJDJ_1466_MONOMER

13. acetyl-CoA:phosphate acetyltransferase (MNXR4502_i), EC 2.3.1.8
   CoA + acetyl phosphate(2-) <-> acetyl-CoA(4-) + phosphate  (intracellular)
   Genes: LSL_1151 or MetaCyc_GJDJ_1231_MONOMER

14. acetaldehyde:NAD+ oxidoreductase (CoA-acetylating) (MNXR353_i), EC 1.2.1.10
   H(+) + NADH(2-) + acetyl-CoA(4-) <-> CoA + acetaldehyde + NAD(+)  (intracellular)
   Genes: LSL_1901 or MetaCyc_GJDJ_2049_MONOMER

15. (R)-Lactate:NAD+ oxidoreductase (MNXR3212_i), EC 1.1.1.28
   H(+) + NADH(2-) + pyruvate <-> (R)-lactate + NAD(+)  (intracellular)
   Genes: LSL_0308 or LSL_1887 or MetaCyc_GJDJ_2034_MONOMER or MetaCyc_GJDJ_334_MONOMER

16. (R)-S-Lactoylglutathione hydrolase (MNXR2772_i), EC 3.1.2.6
   H(+) + (R)-lactate + glutathione <-> (R)-S-lactoylglutathionate(1-) + H2O  (intracellular)

17. (R)-S-Lactoylglutathione methylglyoxal-lyase (isomerizing) (MNXR3231_i), EC 4.4.1.5
   methylglyoxal + glutathione <-> (R)-S-lactoylglutathionate(1-)  (intracellular)
   Genes: MetaCyc_GJDJ_1562_MONOMER

18. (S)-malate:NAD+ oxidoreductase (MNXR3464_i), EC 1.1.1.299, 1.1.1.37, 1.1.1.38
   H(+) + NADH(2-) + oxaloacetate <-> NAD(+) + (S)-malate  (intracellular)
   Genes: MetaCyc_GJDJ_1456_MONOMER

19. (S)-malate hydro-lyase (fumarate-forming) (MNXR2338_i), EC 4.2.1.2
   H2O + fumarate(2-) <-> (S)-malate  (intracellular)
   Genes: LSL_1327 or MetaCyc_GJDJ_1414_MONOMER

20. (S)-malate:NADP+ oxidoreductase (MNXR3468_i), EC 1.1.1.299, 1.1.1.82
   H(+) + oxaloacetate + NADPH <-> NADP(+) + (S)-malate  (intracellular)
   Genes: MetaCyc_GJDJ_722_MONOMER or MetaCyc_GJDJ_1401_MONOMER

21. (S)-Malate:NADP+ oxidoreductase(oxaloacetate-decarboxylating) (MNXR3471_i), EC 1.1.1.38, 1.1.1.39, 1.1.1.40, 4.1.1.3
   CO(2) + pyruvate + NADPH <-> NADP(+) + (S)-malate  (intracellular)
   Genes: MetaCyc_GJDJ_722_MONOMER or MetaCyc_GJDJ_1401_MONOMER

22. Acetyl-CoA:formate C-acetyltransferase (MNXR4175_i), EC 1.97.1.4, 2.3.1.54
   CoA + pyruvate <-> acetyl-CoA(4-) + formate  (intracellular)
   Genes: LSL_1873 or LSL_0153 or LSL_0154 or LSL_0155 or LSL_0156 or MetaCyc_GJDJ_2020_MONOMER

23. pyruvate:ferredoxin 2-oxidoreductase (CoA-acetylating) (MNXR56605_i), EC 1.2.7.-, 1.2.7.1
   H(+) + CO(2) + reduced ferredoxin + acetyl-CoA(4-) <-> CoA + oxidized ferredoxin + pyruvate  (intracellular)
   Genes: LSL_0153 or LSL_0154 or LSL_0155 or LSL_0156 or LSL_1873

24. ATP:pyruvate 2-O-phosphotransferase (MNXR4545_i), EC 2.7.1.40
   pyruvate + ATP <-> H(+) + ADP + phosphoenolpyruvate  (intracellular)
   Genes: LSL_0867 or LSL_1414 or LSL_1936 or MetaCyc_GJDJ_945_MONOMER

25. NTP:pyruvate O2-phosphotransferase (MNXR15015_i), EC 2.7.1.40
   pyruvate + ribonucleoside triphosphate <-> ribonucleoside diphosphate + phosphoenolpyruvate  (intracellular)
   Genes: LSL_0867

26. phosphate:oxaloacetate carboxy-lyase (adding phosphate;phosphoenolpyruvate-forming) (MNXR4381_i), EC 4.1.1.31
   H(+) + oxaloacetate + phosphate <-> CO(2) + H2O + phosphoenolpyruvate  (intracellular)
   Genes: LSL_0395

27. GTP:oxaloacetate carboxy-lyase (adding GTP;phosphoenolpyruvate-forming) (MNXR55831_i), EC 4.1.1.32
   H(+) + oxaloacetate + GTP <-> CO(2) + GDP(2-) + phosphoenolpyruvate  (intracellular)
   Genes: LSL_0395

28. ITP:oxaloacetate carboxy-lyase (adding ITP; phosphoenolpyruvate-forming) (MNXR57656_i), EC 4.1.1.32, 4.1.1.49
   H(+) + CO(2) + phosphoenolpyruvate + IDP <-> ITP(3-) + oxaloacetate  (intracellular)
   Genes: LSL_0395

29. oxaloacetate carboxy-lyase (pyruvate-forming) (MNXR3932_i), EC 1.1.1.38, 1.1.1.40, 4.1.1.-, 4.1.1.3
   H(+) + oxaloacetate <-> CO(2) + pyruvate  (intracellular)
   Genes: LSL_0658

30. ATP:pyruvate,water phosphotransferase (MNXR4414_i), EC 2.7.9.2
   H2O + pyruvate + ATP <-> 2 H(+) + AMP + phosphoenolpyruvate + phosphate  (intracellular)
   Genes: LSL_0867

31. ATP:acetate phosphotransferase (MNXR390_i), EC 2.7.2.1, 2.7.2.15
   acetyl phosphate(2-) + ADP <-> acetate + ATP  (intracellular)
   Genes: LSL_1114 or LSL_1323 or MetaCyc_GJDJ_1193_MONOMER or MetaCyc_GJDJ_1410_MONOMER

32. Acetyl phosphate phosphohydrolase (MNXR461_i), EC 3.6.1.7
   H2O + acetyl phosphate(2-) <-> H(+) + acetate + phosphate  (intracellular)
   Genes: LSL_0525

33. diphosphate:acetate phosphotransferase (MNXR8294_i), EC 2.7.2.12
   acetyl phosphate(2-) + phosphate <-> diphosphate(3-) + acetate  (intracellular)
   Genes: LSL_1114 or LSL_1323

34. Succinate:ubiquinone oxidoreductase (MNXR35686_i), EC 1.3.5.1
   succinate(2-) + Ubiquinone <-> Ubiquinol + fumarate(2-)  (intracellular)
   Genes: LSL_1326 or LSL_1794